One subsystem of model (SysBioChalmers/EnzymeConstrained_humanModels), a genome-scale metabolic model of Homo sapiens: 15 reactions and 368 genes.

- cocaine + H2O => benzoate + ecgonine-methyl ester + H+ in the cytosol. Carboxylesterase (EC 3.1.1.1, 3.1.1.84, 3.1.1.56), encoded by CES2.
- cocaine + H2O => benzoate + ecgonine-methyl ester + H+ in the endoplasmic reticulum. HMR_8645 (EC 3.1.1.84), encoded by CES2.
- hippurate + SAM => O-methylhippurate + SAH in the cytosol. HMR_9474 (EC 2.1.1.6), encoded by COMT or LRRC51 or TOMT. PMID 4436409.
- GTP + L-hydroxylysine <=> GDP + 5-Phosphonooxy-L-lysine in the cytosol. GTP:5-Hydroxy-L-Lysine O-Phosphotransferase (EC 2.7.1.81), encoded by HYKK.
- H2O + 5-Phosphonooxy-L-lysine => 2-aminoadipate 6-semialdehyde + H+ + NH3 + Pi in the cytosol. 5-Phosphonooxy-L-Lysine Phospho-Lyase (EC 4.2.3.134), encoded by PHYKPL.
- gamma-glutamyl-beta-cyanoalanine + H2O => glutamate + H+ + L-3-cyanoalanine in the extracellular. HMR_9571 (EC 2.3.2.2), encoded by GGT1 or GGT7 or GGTLC3. PMID 1968061.
- glutamate + 2 H+ + L-3-cyanoalanine => CO2 + gamma-glutamyl-3-aminopropiononitrile + H2O in the extracellular. HMR_9572 (EC 2.3.2.2), encoded by GGT1 or GGT7 or GGTLC3. PMID 1968061.
- 2 [phosphorylase B] + 4 ATP => [phosphorylase A] + 4 ADP in the cytosol. HMR_9488 (EC 2.7.11.19), encoded by PHKA2 or CALM2 or PHKG2 or CALM3 or CALM1.
- [phosphorylase A] + 4 H2O => 2 [phosphorylase B] + 4 Pi in the cytosol. HMR_9489 (EC 3.1.3.17), no gene assigned.
- m00190c + ATP => [myosin light chain]-phosphate + ADP in the cytosol. HMR_9493 (EC 2.7.11.18), encoded by MYLK or OBSL1.
- [myosin light chain]-phosphate + H2O => m00190c + Pi in the cytosol. HMR_9494 (EC 3.1.3.53), no gene assigned.
- [pyruvate dehydrogenase (acetyl transferring)]-phosphate + H2O => [pyruvate dehydrogenase (acetyl transferring)] + Pi in the cytosol. HMR_9516 (EC 3.1.3.43), encoded by PDP1 or PDP2.
- [pyruvate dehydrogenase (acetyl transferring)] + ATP => [pyruvate dehydrogenase (acetyl transferring)]-phosphate + ADP + H+ in the cytosol. HMR_9517 (EC 2.7.11.2), encoded by PDK4 or PDK2 or PDK3 or PDK1.
- [protein] + ATP => ADP + phosphoprotein in the cytosol. HMR_9577 (EC 2.7.11.1, 2.7.11.8, 2.7.11.9, 2.7.11.10, 2.7.11.11, 2.7.11.12, 2.7.11.13, 2.7.11.17, 2.7.11.21, 2.7.11.22, 2.7.11.24, 2.7.11.25, 2.7.11.30, 2.7.12.1, 2.7.12.2), encoded by (TGFBR1 and TGFBR2) or (IKBKB and CHUK) or (CSNK2A2 and CSNK2A1) or (CDK8 and CDK19) or (RAF1 and BRAF) or CAMKK1 or MAP3K14 or MAP3K9 or MARK4 or CDKL5 or CDK11A or DYRK4 or MAP4K3 or MAP4K5 or CLK1 or PRKCH or VRK2 or MAP2K3 or TRIO or MAPK9 or EIF2AK2 or CDK14 or RIOK2 or CDK17 or WNK1 or HIPK2 or PKN2 or MAP2K4 or SLK or PRKCQ or CDK13 or ROCK1 or MAST4 or MAPK6 or CSNK2A2 or MAP4K4 or RPS6KA2 or PRKACA or MARK2 or STK10 or MAP3K13 or NUAK1 or MARK3 or MAP2K7 or ARAF or MKNK1 or MOK or STK17B or ULK2 or MAP3K4 or MAST2 or EIF2AK1 or NLK or AURKA or MAPKAPK5 or MAP3K20 or MAP3K1 or SRPK1 or CDC7 or MAST3 or MKNK2 or MAPK1 or CDKL1 or VRK1 or RPS6KA5 or SGK2 or STK4 or CSNK2A1 or RIOK3 or PIM2 or CDK16 or STK24 or MAPK3 or SGK3 or RIPK2 or STK3 or DMPK or VRK3 or AKT2 or PRKD2 or MAST1 or CDK6 or PRKAG2 or LIMK1 or TESK1 or MAPK8 or BMPR1A or MAP3K8 or RPS6KB1 or PRKAR1A or MAPK10 or HIPK3 or CAMKK2 or MAPK14 or STK38 or CILK1 or PRP4K or TTK or CERT1 or CLK4 or CSNK1A1 or PRKAR2A or NEK11 or MAPKAPK3 or ACVR2B or NEK4 or ACVR1 or STK16 or PASK or STK25 or PRKD3 or AAK1 or AKT3 or CDK18 or NEK2 or RPS6KA1 or STK11 or SGK1 or NEK6 or NEK9 or MASTL or ACVR2A or CIT or PKN1 or CDK2 or RIOK1 or GTF2F1 or STK35 or MAP2K2 or DYRK2 or PKMYT1 or EIF2AK4 or PRKCSH or STK33 or PAK4 or MAP3K10 or LATS1 or PRKAB2 or PRKAA1 or DSTYK or DCLK1 or CSNK1G2 or CDK7 or IRAK2 or CAMK1 or ROCK2 or STK26 or TAOK3 or SRPK2 or MAP3K7 or CDK4 or ACVR1B or NEK3 or RPS6KC1 or CDK9 or PRPF4 or PIM1 or RIPK1 or NEK1 or MAP2K5 or CDK15 or BMPR1B or BMP2K or MAP3K12 or ULK3 or PDPK1 or MINK1 or CSNK1D or AKT1 or PLK4 or MAP3K6 or PRKACB or DYRK3 or MAP3K21 or CDC42BPA or CAMK2D or PLK2 or TLK2 or CASK or TAF1 or CAMK2G or PAK1 or ATM or CHEK1 or TAOK2 or LATS2 or CSNK1G3 or NEK7 or UHMK1 or CAMK4 or PRKCA or LRRK1 or TNIK or CDK20 or BUB1B or SMG1 or DYRK1A or PINK1 or PSKH1 or KALRN or PKN3 or TAOK1 or SIK3 or NEK8 or RPS6KA4 or PRKAA2 or TSSK3 or MAPKAPK2 or HIPK1 or STK36 or NUAK2 or PRKCI or SNRK or PRKCD or STK17A or CDK5 or FASTK or MELK or STK32C or ILK or WEE1 or MAPK7 or PLK1 or CDK12 or DAPK3 or ULK4 or MAP4K2 or PBK or MLKL or MAP2K1 or CSNK1G1 or BUB1 or MAP3K2 or SIK2 or CDK1 or DCLK2 or PRKCE or EIF2AK3 or TP53RK or OXSR1 or MAP3K11 or PLK3 or ATR or RPS6KB2 or CLK2 or ULK1 or RPS6KA3 or ERN1 or GAK or AURKB or CLK3 or PAK2 or LIMK2 or CAMK1D or RIPK4 or TBK1 or CHEK2 or PRKX or IRAK1 or PRKD1 or CDK10 or MAPK11 or BCR or MAPK12 or PRKAR1B or LRRK2 or PIK3R4 or DAPK1 or MAP3K5 or IRAK4 or PIM3 or TLK1 or STK39 or CDC42BPB or MAP3K3 or BMPR2 or WHR1 or CSNK2B or STK38L or CSNK1E or CDK11B or CDK3 or PRKDC or IKBKE.
- H2O + phosphoprotein => [protein] + Pi in the cytosol. HMR_9578 (EC 3.1.3.16), encoded by (PPP3CA and PPP3R1) or (PPP2R1A and PPP2CA) or (PPP2CB and PPP2R1A and PPP2R2A) or PPP5C or PHLPP2 or CTDP1 or PPP2R3A or DUSP12 or PHLPP1 or SSH1 or PPM1F or CDKN3 or PPM1A or PPP3CB or DUSP3 or PTPMT1 or DUSP16 or EPM2A or DUSP22 or PPM1G or PPP6C or PPP1R3C or DUSP1 or PPP3CC or RPAP2 or STYXL1 or DUSP9 or ILKAP or PPP2R1B or PPM1B or DUSP5 or SSH2 or DUSP10 or DUSP11 or CTDSP1 or CTDSPL or PPP4C or DUSP23 or SSU72 or PPM1K or DUSP7 or PPM1M or UBLCP1 or DUSP18 or ENSG00000167393 or PPM1D or PPP1CA or SSH3 or CTDSP2 or PPP1R2 or DUSP8 or PPP1CC or DUSP28 or PPP1CB or PGAM5 or DUSP14.

Subsystem: Isolated